One subsystem of AGORA2 Staphylococcus aureus subsp aureus CIG149, a genome-scale metabolic model of Staphylococcus aureus subsp aureus CIG149, version 2.01: 10 reactions and 8 genes.

reaction | equation | compartment | EC | gene rule | PMID
NAD Kinase | ATP + Nicotinamide adenine dinucleotide => ADP + proton + Nicotinamide adenine dinucleotide phosphate | cytosol | 2.7.1.23 | DH47_RS12065 | -
NAD kinase (dTTP) | dTTP + Nicotinamide adenine dinucleotide => dTDP + proton + Nicotinamide adenine dinucleotide phosphate | cytosol | 2.7.1.23 | DH47_RS12065 | -
Purine-Nucleoside Phosphorylase | hydrogenphosphate + N-Ribosylnicotinamide <=> proton + Nicotinamide + alpha-D-Ribose 1-phosphate | cytosol | 2.4.2.-, 2.4.2.1 | DH47_RS07775 or DH47_RS18115 | -
nicotinamidase | Water + Nicotinamide => Nicotinate + Ammonium | cytosol | 3.5.1.19 | DH47_RS17530 | -
NAPRTase | proton + Nicotinate + 5-Phospho-alpha-D-ribose 1-diphosphate => Nicotinate D-ribonucleotide + Diphosphate | cytosol | 2.4.2.11 | DH47_RS17505 | -
Nicotinate-Nucleotide Adenylyltransferase | ATP + proton + Nicotinate D-ribonucleotide => Deamino-NAD+ + Diphosphate | cytosol | 2.7.7.1, 2.7.7.18 | 931453.3.2268_4.peg | -
NAD synthase (nh3) | ATP + Deamino-NAD+ + Ammonium => AMP + proton + Nicotinamide adenine dinucleotide + Diphosphate | cytosol | 6.3.1.5, 6.3.5.1 | 931453.3.2651.peg | -
Nicotinate-nucleotide dimethylbenzimidazole phosphoribosyltransferase | 5,6-Dimethylbenzimidazole + Nicotinate D-ribonucleotide => N1-(5-Phospho-alpha-D-ribosyl)-5,6-dimethylbenzimidazole + proton + Nicotinate | cytosol | 2.4.2.21 | - | -
nucleotide phosphatase | proton + Nicotinate + alpha-D-Ribose 1-phosphate <=> Nicotinate D-ribonucleoside + hydrogenphosphate | cytosol | 2.4.2.1 | DH47_RS18115 or DH47_RS07775 | -
Nicotinate D-Ribonucleotide Phosphohydrolase | Water + Nicotinate D-ribonucleotide => Nicotinate D-ribonucleoside + hydrogenphosphate | cytosol | 3.1.3.-, 3.1.3.5 | DH47_RS07270 | -

Subsystem: NAD metabolism